GEM_coregens_L_crispatus_in_MRS (Wannesvb/2025_GEMS_syncom_vagina): Transport, extracellular
Organism: an organism or community that the file does not name
28 reactions and 18 genes.
The model file names no subsystems; reactions are grouped by the subsystem or pathway that their identifiers have in BiGG, VMH, KEGG or MetaCyc, so a group may be only a fragment of its pathway.

1. Acetaldehyde reversible transport
   Acetaldehyde [extracellular space] ⇌ Acetaldehyde [cytosol]
   Genes: none (spontaneous)

2. N-acetyl-D-mannosamine transport via PTS
   N-Acetyl-D-mannosamine [extracellular space] + Phosphoenolpyruvate [cytosol] → N-Acetyl-D-mannosamine 6-phosphate [cytosol] + Pyruvate [cytosol]
   Genes: GCF_008694975_1_ASM869497v1_protein_faa_WP_068813546_1 and GCF_015708055_1_ASM1570805v1_protein_faa_WP_005718606_1

3. 2 oxoglutarate reversible transport via symport
   2-Oxoglutarate [extracellular space] + H+ [extracellular space] → 2-Oxoglutarate [cytosol] + H+ [cytosol]
   Genes: GCF_004361185_1_ASM436118v1_protein_faa_WP_005727599_1

4. L arganine reversible transport via proton symport
   L-Arginine [extracellular space] + H+ [extracellular space] → L-Arginine [cytosol] + H+ [cytosol]
   Genes: GCF_002218885_1_ASM221888v1_protein_faa_WP_061204668_1

5. ARGtiDF
   L-Arginine [extracellular space] ⇌ L-Arginine [cytosol]
   Genes: GCF_027155105_1_ASM2715510v1_protein_faa_WP_005720007_1

6. Benzoate transport (diffusion)
   Benzoate [extracellular space] ⇌ Benzoate [cytosol]
   Genes: none (spontaneous)

7. CO2 transporter via diffusion
   CO2 [extracellular space] ⇌ CO2 [cytosol]
   Genes: none (spontaneous)

8. Deoxyadenosine transport in via proton symport
   Deoxyadenosine [extracellular space] + H+ [extracellular space] → Deoxyadenosine [cytosol] + H+ [cytosol]

9. Deoxyribose transport via ABC system
   ATP [cytosol] + Deoxyribose [extracellular space] + H2O [cytosol] → ADP [cytosol] + Deoxyribose [cytosol] + H+ [cytosol] + Phosphate [cytosol]
   Genes: GCF_008694935_1_ASM869493v1_protein_faa_WP_023487779_1 and GCF_017599225_1_ASM1759922v1_protein_faa_WP_005720620_1

10. D lactate transport via proton symport
   H+ [extracellular space] + D-Lactate [extracellular space] → H+ [cytosol] + D-Lactate [cytosol]
   Genes: GCF_004361515_1_ASM436151v1_protein_faa_WP_005721028_1

11. Iron  II  transport
   Fe2+ [extracellular space] → Fe2+ [cytosol]
   Genes: GCA_025347985_1_ASM2534798v1_protein_faa_MCT7816243_1 or GCF_004361215_1_ASM436121v1_protein_faa_WP_005729243_1 or GCF_027155045_1_ASM2715504v1_protein_faa_WP_005718893_1 or GCF_027161125_1_ASM2716112v1_protein_faa_WP_005720229_1

12. Fructose transport via PEP:Pyr PTS (f6p generating)
   D-Fructose [extracellular space] + Phosphoenolpyruvate [cytosol] → D-Fructose 6-phosphate [cytosol] + Pyruvate [cytosol]
   Genes: GCF_002219015_1_ASM221901v1_protein_faa_WP_005723897_1 or (GCF_002219015_1_ASM221901v1_protein_faa_WP_005723897_1 and GCF_027160085_1_ASM2716008v1_protein_faa_WP_005721021_1)

13. Glycerol transport via channel
   Glycerol [cytosol] ⇌ Glycerol [extracellular space]
   Genes: GCF_022454285_1_ASM2245428v1_protein_faa_WP_005718090_1

14. Glycine reversible transport via proton symport
   Glycine [extracellular space] + H+ [extracellular space] → Glycine [cytosol] + H+ [cytosol]
   Genes: GCF_014982905_1_ASM1498290v1_protein_faa_WP_170080633_1

15. Guanine reversible transport via proton symport
   Guanine [extracellular space] + H+ [extracellular space] → Guanine [cytosol] + H+ [cytosol]
   Genes: GCF_022455115_1_ASM2245511v1_protein_faa_WP_005726924_1

16. H2O transport via diffusion
   H2O [extracellular space] ⇌ H2O [cytosol]
   Genes: none (spontaneous)

17. Hypoxanthine reversible transport via proton symport
   H+ [extracellular space] + Hypoxanthine [extracellular space] → H+ [cytosol] + Hypoxanthine [cytosol]
   Genes: GCF_022455115_1_ASM2245511v1_protein_faa_WP_005726924_1

18. Lactose transport via proton symport
   H+ [extracellular space] + Lactose [extracellular space] → H+ [cytosol] + Lactose [cytosol]

19. LYStiDF
   L-Lysine [extracellular space] ⇌ L-Lysine [cytosol]
   Genes: GCF_027155105_1_ASM2715510v1_protein_faa_WP_005720007_1

20. Sodium proton antiporter  HNA is 11
   H+ [extracellular space] + Sodium [cytosol] → H+ [cytosol] + Sodium [extracellular space]
   Genes: GCF_004361095_1_ASM436109v1_protein_faa_WP_005725243_1

21. Pantothenate reversible transport via proton symport
   H+ [extracellular space] + (R)-Pantothenate [extracellular space] → H+ [cytosol] + (R)-Pantothenate [cytosol]

22. Spermidine transport in via proton antiport
   H+ [extracellular space] + Spermidine [cytosol] → H+ [cytosol] + Spermidine [extracellular space]

23. Sucrose transport in via proton symport
   H+ [extracellular space] + Sucrose [extracellular space] → H+ [cytosol] + Sucrose [cytosol]

24. Ornithine transport via diffusion
   Ornithine [extracellular space] ⇌ Ornithine [cytosol]
   Genes: GCF_027155105_1_ASM2715510v1_protein_faa_WP_005720007_1

25. Putrescine/ornithine antiporter
   Ornithine [cytosol] + Putrescine [extracellular space] ⇌ Ornithine [extracellular space] + Putrescine [cytosol]

Boundary reactions, extracellular space, both ways: Glycolaldehyde; Thymine.

Boundary reactions, cytosol, both ways: Phenylacetaldehyde.